Pathway: D-Amino acid metabolism - Mesorhizobium sp. AR10
KEGG pathway mesu00470
Organism: Mesorhizobium sp. AR10 (Prokaryotes > Bacteria > Alphaproteobacteria > Mesorhizobium)
Genes are placed on KEGG's reference pathway by orthology. The organism may not use every step.
Only part of this genome's gene assignments is listed here.
Class: Metabolism > Metabolism of other amino acids

[Reactions]
- L-Alanine <=> D-Alanine (R00401, EC 5.1.1.1). Catalysed by alanine racemase: alr (LHFGNBLO_001392).
- D-Glutamine => D-Glutamate. D-Glutamine + H2O <=> D-Glutamate + Ammonia (R01579, EC 3.5.1.2). Catalysed by phosphoribosylformylglycinamidine synthase subunit PurQ / glutaminase: purQ (LHFGNBLO_004229).
- D-Glutamate => UDP-N-acetylmuramoyl-L-alanyl-D-glutamate. ATP + UDP-N-acetylmuramoyl-L-alanine + D-Glutamate <=> ADP + Orthophosphate + UDP-N-acetylmuramoyl-L-alanyl-D-glutamate (R02783, EC 6.3.2.9). Catalysed by UDP-N-acetylmuramoylalanine--D-glutamate ligase: murD (LHFGNBLO_003133).
- L-Glutamate <=> D-Glutamate (R00260, EC 5.1.1.3). Catalysed by glutamate racemase: murI (LHFGNBLO_004244).
- LL-2,6-Diaminoheptanedioate <=> meso-2,6-Diaminoheptanedioate (R02735, EC 5.1.1.7). Catalysed by diaminopimelate epimerase: dapF (LHFGNBLO_001134).
- meso-2,6-Diaminoheptanedioate => L-Lysine. meso-2,6-Diaminoheptanedioate <=> L-Lysine + CO2 (R00451, EC 4.1.1.20). Catalysed by diaminopimelate decarboxylase: lysA (LHFGNBLO_001748).
